Path2Models BMID000000140979: Carbon fixation in photosynthetic organisms
Organism: Salmonella pullorum (strain RKS5078 / SGSC2294)
20 reactions and 44 genes.
The model assigns no subsystems; reactions are grouped by the KEGG pathway of their KEGG reaction, so a group may be only a fragment of its pathway. Arrows are two-way because the pipeline did not curate directions.

1. D-fructose-1,6-bisphosphate D-glyceraldehyde-3-phosphate-lyase (glycerone-phosphate-forming), EC 4.1.2.13
   D-fructofuranose 1,6-bisphosphate(4-) <-> D-glyceraldehyde 3-phosphate + glycerone phosphate  (intracellular)
   Genes: SPUL_3070 or MetaCyc_GH9O_692_MONOMER or MetaCyc_GH9O_880_MONOMER or MetaCyc_GH9O_3619_MONOMER or MetaCyc_GH9O_3816_MONOMER or MetaCyc_GH9O_4688_MONOMER or MetaCyc_GH9O_4971_MONOMER or MetaCyc_GH9O_5042_MONOMER

2. D-glyceraldehyde-3-phosphate:NAD+ oxidoreductase (phosphorylating), EC 1.2.1.12, 1.2.1.13, 1.2.1.59
   H(+) + NADH(2-) + 3-phosphonato-D-glyceroyl phosphate(4-) <-> D-glyceraldehyde 3-phosphate + NAD(+) + phosphate  (intracellular)
   Genes: SPUL_1094 or MetaCyc_GH9O_3818_MONOMER

3. D-glyceraldehyde-3-phosphate aldose-ketose-isomerase, EC 5.3.1.1
   glycerone phosphate <-> D-glyceraldehyde 3-phosphate  (intracellular)
   Genes: SPUL_3582 or MetaCyc_GH9O_5045_MONOMER

4. Sedoheptulose-7-phosphate:D-glyceraldehyde-3-phosphate glycolaldehyde transferase, EC 2.2.1.1
   sedoheptulose 7-phosphate(2-) + D-glyceraldehyde 3-phosphate <-> D-xylulose 5-phosphate(2-) + D-ribose 5-phosphate  (intracellular)
   Genes: SPUL_0406 or SPUL_0546 or SPUL_0547 or SPUL_3078 or MetaCyc_GH9O_476_MONOMER or MetaCyc_GH9O_3825_MONOMER

5. D-ribose-5-phosphate aldose-ketose-isomerase, EC 5.3.1.20, 5.3.1.6
   D-ribulose 5-phosphate(2-) <-> D-ribose 5-phosphate  (intracellular)
   Genes: SPUL_3063 or MetaCyc_GH9O_3808_MONOMER

6. D-Ribulose-5-phosphate 3-epimerase, EC 5.1.3.1
   D-xylulose 5-phosphate(2-) <-> D-ribulose 5-phosphate(2-)  (intracellular)
   Genes: SPUL_3583 or SPUL_4098 or MetaCyc_GH9O_4323_MONOMER

7. ATP:D-ribulose-5-phosphate 1-phosphotransferase, EC 2.7.1.19
   H(+) + D-ribulose 1,5-bisphosphate(4-) + ADP <-> D-ribulose 5-phosphate(2-) + ATP  (intracellular)
   Genes: SPUL_4118

8. D-Fructose 6-phosphate:D-glyceraldehyde-3-phosphate glycolaldehyde transferase, EC 2.2.1.1
   D-xylulose 5-phosphate(2-) + D-erythrose 4-phosphate(2-) <-> D-glyceraldehyde 3-phosphate + beta-D-fructofuranose 6-phosphate(2-)  (intracellular)
   Genes: SPUL_0406 or SPUL_0546 or SPUL_0547 or SPUL_3078 or MetaCyc_GH9O_476_MONOMER or MetaCyc_GH9O_3825_MONOMER

9. D-glyceraldehyde-3-phosphate:NADP+ oxidoreductase (phosphorylating), EC 1.2.1.13, 1.2.1.59
   H(+) + 3-phosphonato-D-glyceroyl phosphate(4-) + NADPH <-> NADP(+) + D-glyceraldehyde 3-phosphate + phosphate  (intracellular)
   Genes: SPUL_1094

10. (S)-Malate:NADP+ oxidoreductase(oxaloacetate-decarboxylating), EC 1.1.1.38, 1.1.1.39, 1.1.1.40, 4.1.1.3
   CO(2) + pyruvate + NADPH <-> NADP(+) + (S)-malate  (intracellular)
   Genes: SPUL_0409 or MetaCyc_GH9O_479_MONOMER or MetaCyc_GH9O_1730_MONOMER or MetaCyc_GH9O_4175_MONOMER

11. (S)-malate:NAD+ oxidoreductase, EC 1.1.1.299, 1.1.1.37, 1.1.1.38
   H(+) + NADH(2-) + oxaloacetate <-> NAD(+) + (S)-malate  (intracellular)
   Genes: SPUL_3369

12. (S)-malate:NAD+ oxidoreductase (decarboxylating), EC 1.1.1.38, 1.1.1.39, 1.1.1.40, 4.1.1.3
   NAD(+) + (S)-malate <-> NADH(2-) + CO(2) + pyruvate  (intracellular)
   Genes: SPUL_1374 or SPUL_0409 or MetaCyc_GH9O_479_MONOMER or MetaCyc_GH9O_1730_MONOMER or MetaCyc_GH9O_4175_MONOMER

13. ATP:oxaloacetate carboxy-lyase (transphosphorylating;phosphoenolpyruvate-forming), EC 4.1.1.49
   CO(2) + ADP + phosphoenolpyruvate <-> ATP + oxaloacetate  (intracellular)
   Genes: SPUL_4080 or SPUL_3538 or MetaCyc_GH9O_4345_MONOMER or MetaCyc_GH9O_5094_MONOMER

14. phosphate:oxaloacetate carboxy-lyase (adding phosphate;phosphoenolpyruvate-forming), EC 4.1.1.31
   H(+) + oxaloacetate + phosphate <-> CO(2) + H2O + phosphoenolpyruvate  (intracellular)
   Genes: SPUL_3538 or SPUL_4080

15. (S)-malate:NADP+ oxidoreductase, EC 1.1.1.299, 1.1.1.82
   H(+) + oxaloacetate + NADPH <-> NADP(+) + (S)-malate  (intracellular)
   Genes: SPUL_3369 or MetaCyc_GH9O_1730_MONOMER or MetaCyc_GH9O_4175_MONOMER

16. L-Aspartate:2-oxoglutarate aminotransferase, EC 2.6.1.1
   oxaloacetate + L-glutamate <-> 2-oxoglutarate + L-aspartate(1-)  (intracellular)
   Genes: SPUL_0557 or MetaCyc_GH9O_5222_MONOMER

17. L-Alanine:2-oxoglutarate aminotransferase, EC 2.6.1.2
   pyruvate + L-glutamate <-> 2-oxoglutarate + L-alanine zwitterion  (intracellular)
   Genes: SPUL_0557

18. D-Fructose-1,6-bisphosphate 1-phosphohydrolase, EC 3.1.3.11
   H2O + D-fructofuranose 1,6-bisphosphate(4-) <-> beta-D-fructofuranose 6-phosphate(2-) + phosphate  (intracellular)
   Genes: SPUL_3578 or SPUL_4407 or SPUL_1143 or SPUL_3602 or MetaCyc_GH9O_5050_MONOMER or MetaCyc_GH9O_5545_MONOMER

19. Sedoheptulose 1,7-bisphosphate D-glyceraldehyde-3-phosphate-lyase, EC 4.1.2.-, 4.1.2.13
   D-erythrose 4-phosphate(2-) + glycerone phosphate <-> sedoheptulose 1,7-bisphosphate(4-)  (intracellular)
   Genes: SPUL_3070

20. ATP:3-phospho-D-glycerate 1-phosphotransferase, EC 2.7.2.3
   3-phosphonato-D-glyceroyl phosphate(4-) + ADP <-> 3-phospho-D-glycerate + ATP  (intracellular)
   Genes: SPUL_3071 or MetaCyc_GH9O_3817_MONOMER